# Cardiolipin Biosynthesis CL(20:3(11Z,14Z,17Z)/14:0/22:5(7Z,10Z,13Z,16Z,19Z)/18:1(9Z)) (SMP0672182)

Organism: Rattus norvegicus
Category: Metabolite Pathway / Metabolic
Propagated by homology from SMP

## Description
Cardiolipin (CL) is an important component of the inner mitochondrial membrane where it constitutes about 20% of the total lipid composition. It is essential for the optimal function of numerous enzymes that are involved in mitochondrial energy metabolism (Wikipedia). Cardiolipin biosynthesis occurs mainly in the mitochondria, but there also exists an alternative synthesis route for CDP-diacylglycerol that takes place in the endoplasmic reticulum. This second route may supplement this pathway. All membrane-localized enzymes are coloured dark green in the image. First, dihydroxyacetone phosphate (or glycerone phosphate) from glycolysis is used by the cytosolic enzyme glycerol-3-phosphate dehydrogenase [NAD(+)] to synthesize sn-glycerol 3-phosphate. Second, the mitochondrial outer membrane enzyme glycerol-3-phosphate acyltransferase esterifies an acyl-group to the sn-1 position of sn-glycerol 3-phosphate to form 1-acyl-sn-glycerol 3-phosphate (lysophosphatidic acid or LPA). Third, the enzyme 1-acyl-sn-glycerol-3-phosphate acyltransferase converts LPA into phosphatidic acid (PA or 1,2-diacyl-sn-glycerol 3-phosphate) by esterifying an acyl-group to the sn-2 position of the glycerol backbone. PA is then transferred to the inner mitochondrial membrane to continue cardiolipin synthesis. Fourth, magnesium-dependent phosphatidate cytidylyltransferase catalyzes the conversion of PA into CDP-diacylglycerol. Fifth, CDP-diacylglycerol--glycerol-3-phosphate 3-phosphatidyltransferase synthesizes phosphatidylglycerophosphate (PGP). Sixth, phosphatidylglycerophosphatase and protein-tyrosine phosphatase dephosphorylates PGP to form phosphatidylglycerol (PG). Last, cardiolipin synthase catalyzes the synthesis of cardiolipin by transferring a phosphatidyl group from a second CDP-diacylglycerol to PG. It requires a divalent metal cation cofactor.

## References
PMID 15057822, PMID 22673903, PMID 15489334, PMID 15632090